TRANSPORT, EXTRACELLULAR in an organism or community that the file does not name (part 5 of 5)
Subsystem of AUG15_reduced_model_CF_WT_P4_Bio141 (LewisLabUCSD/iCHO3K), a genome-scale metabolic model of an organism or community that the file does not name. It holds 827 reactions and 181 genes.

672. Y+LAT2 Utilized transport
   l-phenylalanine [cytosol] + sodium [extracellular space] + l-tryptophan [extracellular space] -> l-tryptophan [cytosol] + sodium [cytosol] + l-phenylalanine [extracellular space]
   Genes: Slc7a6 and Slc3a2

673. Y+LAT2 Utilized transport
   l-tryptophan [cytosol] + sodium [extracellular space] + l-phenylalanine [extracellular space] -> l-phenylalanine [cytosol] + sodium [cytosol] + l-tryptophan [extracellular space]
   Genes: Slc7a6 and Slc3a2

674. Y+LAT2 Utilized transport
   l-phenylalanine [cytosol] + sodium [extracellular space] + l-tyrosine [extracellular space] -> l-tyrosine [cytosol] + sodium [cytosol] + l-phenylalanine [extracellular space]
   Genes: Slc7a6 and Slc3a2

675. Y+LAT2 Utilized transport
   l-tyrosine [cytosol] + sodium [extracellular space] + l-phenylalanine [extracellular space] -> l-phenylalanine [cytosol] + sodium [cytosol] + l-tyrosine [extracellular space]
   Genes: Slc7a6 and Slc3a2

676. Y+LAT2 Utilized transport
   l-phenylalanine [cytosol] + sodium [extracellular space] + l-proline [extracellular space] -> l-proline [cytosol] + sodium [cytosol] + l-phenylalanine [extracellular space]
   Genes: Slc7a6 and Slc3a2

677. Y+LAT2 Utilized transport
   l-proline [cytosol] + sodium [extracellular space] + l-phenylalanine [extracellular space] -> l-phenylalanine [cytosol] + sodium [cytosol] + l-proline [extracellular space]
   Genes: Slc7a6 and Slc3a2

678. Y+LAT2 Utilized transport
   l-phenylalanine [cytosol] + sodium [extracellular space] + l-valine [extracellular space] -> l-valine [cytosol] + sodium [cytosol] + l-phenylalanine [extracellular space]
   Genes: Slc7a6 and Slc3a2

679. Y+LAT2 Utilized transport
   l-valine [cytosol] + sodium [extracellular space] + l-phenylalanine [extracellular space] -> l-phenylalanine [cytosol] + sodium [cytosol] + l-valine [extracellular space]
   Genes: Slc7a6 and Slc3a2

680. Y+LAT2 Utilized transport
   l-phenylalanine [cytosol] + sodium [extracellular space] + l-threonine [extracellular space] -> l-threonine [cytosol] + sodium [cytosol] + l-phenylalanine [extracellular space]
   Genes: Slc7a6 and Slc3a2

681. Y+LAT2 Utilized transport
   l-threonine [cytosol] + sodium [extracellular space] + l-phenylalanine [extracellular space] -> l-phenylalanine [cytosol] + sodium [cytosol] + l-threonine [extracellular space]
   Genes: Slc7a6 and Slc3a2

682. Amino Acid-Polyamine-Organocation (APC) TCDB:2.A.3.8.15
   ornithine [extracellular space] + l-phenylalanine [cytosol] -> ornithine [cytosol] + l-phenylalanine [extracellular space]
   Genes: (Slc7a6 or Slc7a9) and Slc3a2

683. Y+LAT2 Utilized transport
   ornithine [cytosol] + sodium [extracellular space] + l-tryptophan [extracellular space] -> ornithine [extracellular space] + l-tryptophan [cytosol] + sodium [cytosol]
   Genes: Slc7a6 and Slc3a2

684. Amino Acid-Polyamine-Organocation (APC) TCDB:2.A.3.8.15
   ornithine [extracellular space] + l-methionine [cytosol] -> ornithine [cytosol] + l-methionine [extracellular space]
   Genes: (Slc7a6 or Slc7a9) and Slc3a2

685. Y+LAT2 Utilized transport
   l-proline [cytosol] + sodium [extracellular space] + l-methionine [extracellular space] -> l-methionine [cytosol] + sodium [cytosol] + l-proline [extracellular space]
   Genes: Slc7a6 and Slc3a2

686. Y+LAT2 Utilized transport
   l-methionine [cytosol] + sodium [extracellular space] + l-proline [extracellular space] -> l-proline [cytosol] + sodium [cytosol] + l-methionine [extracellular space]
   Genes: Slc7a6 and Slc3a2

687. Y+LAT2 Utilized transport
   l-valine [cytosol] + sodium [extracellular space] + l-methionine [extracellular space] -> l-methionine [cytosol] + sodium [cytosol] + l-valine [extracellular space]
   Genes: Slc7a6 and Slc3a2

688. Y+LAT2 Utilized transport
   l-methionine [cytosol] + sodium [extracellular space] + l-valine [extracellular space] -> l-valine [cytosol] + sodium [cytosol] + l-methionine [extracellular space]
   Genes: Slc7a6 and Slc3a2

689. Y+LAT2 Utilized transport
   l-threonine [cytosol] + sodium [extracellular space] + l-methionine [extracellular space] -> l-methionine [cytosol] + sodium [cytosol] + l-threonine [extracellular space]
   Genes: Slc7a6 and Slc3a2

690. Y+LAT2 Utilized transport
   l-methionine [cytosol] + sodium [extracellular space] + l-threonine [extracellular space] -> l-threonine [cytosol] + sodium [cytosol] + l-methionine [extracellular space]
   Genes: Slc7a6 and Slc3a2

691. Amino Acid-Polyamine-Organocation (APC) TCDB:2.A.3.8.1
   l-threonine [cytosol] + l-serine [extracellular space] <-> l-serine [cytosol] + l-threonine [extracellular space]
   Genes: Slc7a5

692. Amino Acid-Polyamine-Organocation (APC) TCDB:2.A.3.8.1
   l-valine [cytosol] + l-serine [extracellular space] <-> l-serine [cytosol] + l-valine [extracellular space]
   Genes: Slc7a5

693. Y+LAT2 Utilized transport
   l-serine [cytosol] + sodium [extracellular space] + l-tryptophan [extracellular space] -> l-tryptophan [cytosol] + sodium [cytosol] + l-serine [extracellular space]
   Genes: Slc7a6 and Slc3a2

694. Y+LAT2 Utilized transport
   l-tryptophan [cytosol] + sodium [extracellular space] + l-serine [extracellular space] -> l-serine [cytosol] + sodium [cytosol] + l-tryptophan [extracellular space]
   Genes: Slc7a6 and Slc3a2

695. Y+LAT2 Utilized transport
   l-serine [cytosol] + sodium [extracellular space] + l-tyrosine [extracellular space] -> l-tyrosine [cytosol] + sodium [cytosol] + l-serine [extracellular space]
   Genes: Slc7a6 and Slc3a2

696. Y+LAT2 Utilized transport
   l-tyrosine [cytosol] + sodium [extracellular space] + l-serine [extracellular space] -> l-serine [cytosol] + sodium [cytosol] + l-tyrosine [extracellular space]
   Genes: Slc7a6 and Slc3a2

697. Y+LAT2 Utilized transport
   l-serine [cytosol] + sodium [extracellular space] + l-proline [extracellular space] -> l-proline [cytosol] + sodium [cytosol] + l-serine [extracellular space]
   Genes: Slc7a6 and Slc3a2

698. Amino Acid-Polyamine-Organocation (APC) TCDB:2.A.3.8.1
   l-proline [cytosol] + l-tyrosine [extracellular space] <-> l-tyrosine [cytosol] + l-proline [extracellular space]
   Genes: Slc7a5

699. Amino Acid-Polyamine-Organocation (APC) TCDB:2.A.3.8.1
   l-valine [cytosol] + l-proline [extracellular space] <-> l-proline [cytosol] + l-valine [extracellular space]
   Genes: Slc7a5 and Slc3a2

700. Amino Acid-Polyamine-Organocation (APC) TCDB:2.A.3.8.1
   l-threonine [cytosol] + l-proline [extracellular space] <-> l-proline [cytosol] + l-threonine [extracellular space]
   Genes: Slc7a5 and Slc3a2

701. Y+LAT2 Utilized transport
   l-proline [cytosol] + sodium [extracellular space] + l-serine [extracellular space] -> l-serine [cytosol] + sodium [cytosol] + l-proline [extracellular space]
   Genes: Slc7a6 and Slc3a2

702. Y+LAT2 Utilized transport
   l-tryptophan [cytosol] + sodium [extracellular space] + l-proline [extracellular space] -> l-proline [cytosol] + sodium [cytosol] + l-tryptophan [extracellular space]
   Genes: Slc7a6 and Slc3a2

703. Y+LAT2 Utilized transport
   l-proline [cytosol] + sodium [extracellular space] + l-tryptophan [extracellular space] -> l-tryptophan [cytosol] + sodium [cytosol] + l-proline [extracellular space]
   Genes: Slc7a6 and Slc3a2

704. Y+LAT2 Utilized transport
   l-tyrosine [cytosol] + sodium [extracellular space] + l-proline [extracellular space] -> l-proline [cytosol] + sodium [cytosol] + l-tyrosine [extracellular space]
   Genes: Slc7a6 and Slc3a2

705. Y+LAT2 Utilized transport
   l-proline [cytosol] + sodium [extracellular space] + l-tyrosine [extracellular space] -> l-tyrosine [cytosol] + sodium [cytosol] + l-proline [extracellular space]
   Genes: Slc7a6 and Slc3a2

706. Y+LAT2 Utilized transport
   l-valine [cytosol] + sodium [extracellular space] + l-proline [extracellular space] -> l-proline [cytosol] + sodium [cytosol] + l-valine [extracellular space]
   Genes: Slc7a6 and Slc3a2

707. Y+LAT2 Utilized transport
   l-proline [cytosol] + sodium [extracellular space] + l-valine [extracellular space] -> l-valine [cytosol] + sodium [cytosol] + l-proline [extracellular space]
   Genes: Slc7a6 and Slc3a2

708. Y+LAT2 Utilized transport
   l-threonine [cytosol] + sodium [extracellular space] + l-proline [extracellular space] -> l-proline [cytosol] + sodium [cytosol] + l-threonine [extracellular space]
   Genes: Slc7a6 and Slc3a2

709. Y+LAT2 Utilized transport
   l-proline [cytosol] + sodium [extracellular space] + l-threonine [extracellular space] -> l-threonine [cytosol] + sodium [cytosol] + l-proline [extracellular space]
   Genes: Slc7a6 and Slc3a2

710. Y+LAT2 Utilized transport
   ornithine [cytosol] + sodium [extracellular space] + l-proline [extracellular space] -> ornithine [extracellular space] + l-proline [cytosol] + sodium [cytosol]
   Genes: Slc7a6 and Slc3a2

711. Amino Acid-Polyamine-Organocation (APC) TCDB:2.A.3.8.15
   ornithine [extracellular space] + l-tryptophan [cytosol] -> ornithine [cytosol] + l-tryptophan [extracellular space]
   Genes: (Slc7a6 or Slc7a9) and Slc3a2

712. Y+LAT2 Utilized transport
   ornithine [cytosol] + sodium [extracellular space] + l-phenylalanine [extracellular space] -> ornithine [extracellular space] + l-phenylalanine [cytosol] + sodium [cytosol]
   Genes: Slc7a6 and Slc3a2

713. Amino Acid-Polyamine-Organocation (APC) TCDB:2.A.3.8.15
   ornithine [extracellular space] + l-tyrosine [cytosol] -> ornithine [cytosol] + l-tyrosine [extracellular space]
   Genes: (Slc7a6 or Slc7a9) and Slc3a2

714. Y+LAT2 Utilized transport
   ornithine [cytosol] + sodium [extracellular space] + l-tyrosine [extracellular space] -> ornithine [extracellular space] + l-tyrosine [cytosol] + sodium [cytosol]
   Genes: Slc7a6 and Slc3a2

715. Amino Acid-Polyamine-Organocation (APC) TCDB:2.A.3.8.15
   ornithine [extracellular space] + l-proline [cytosol] -> ornithine [cytosol] + l-proline [extracellular space]
   Genes: (Slc7a6 or Slc7a9) and Slc3a2

716. Y+LAT2 Utilized transport
   ornithine [cytosol] + sodium [extracellular space] + l-valine [extracellular space] -> ornithine [extracellular space] + l-valine [cytosol] + sodium [cytosol]
   Genes: Slc7a6 and Slc3a2

717. Amino Acid-Polyamine-Organocation (APC) TCDB:2.A.3.8.15
   ornithine [extracellular space] + l-valine [cytosol] -> ornithine [cytosol] + l-valine [extracellular space]
   Genes: (Slc7a6 or Slc7a9) and Slc3a2

718. Y+LAT2 Utilized transport
   ornithine [cytosol] + sodium [extracellular space] + l-threonine [extracellular space] -> ornithine [extracellular space] + l-threonine [cytosol] + sodium [cytosol]
   Genes: Slc7a6 and Slc3a2

719. Amino Acid-Polyamine-Organocation (APC) TCDB:2.A.3.8.15
   ornithine [extracellular space] + l-threonine [cytosol] -> ornithine [cytosol] + l-threonine [extracellular space]
   Genes: (Slc7a6 or Slc7a9) and Slc3a2

720. Amino Acid-Polyamine-Organocation (APC) TCDB:2.A.3.8.1
   l-threonine [cytosol] + l-tryptophan [extracellular space] <-> l-tryptophan [cytosol] + l-threonine [extracellular space]
   Genes: Slc7a5

721. Amino Acid-Polyamine-Organocation (APC) TCDB:2.A.3.8.1
   l-threonine [cytosol] + l-tyrosine [extracellular space] <-> l-tyrosine [cytosol] + l-threonine [extracellular space]
   Genes: Slc7a5

722. Amino Acid-Polyamine-Organocation (APC) TCDB:2.A.3.8.1
   l-threonine [cytosol] + l-valine [extracellular space] <-> l-valine [cytosol] + l-threonine [extracellular space]
   Genes: Slc7a5 and Slc3a2

723. Y+LAT2 Utilized transport
   l-tryptophan [cytosol] + sodium [extracellular space] + l-threonine [extracellular space] -> l-threonine [cytosol] + sodium [cytosol] + l-tryptophan [extracellular space]
   Genes: Slc7a6 and Slc3a2

724. Y+LAT2 Utilized transport
   l-threonine [cytosol] + sodium [extracellular space] + l-tryptophan [extracellular space] -> l-tryptophan [cytosol] + sodium [cytosol] + l-threonine [extracellular space]
   Genes: Slc7a6 and Slc3a2

725. Y+LAT2 Utilized transport
   l-tyrosine [cytosol] + sodium [extracellular space] + l-threonine [extracellular space] -> l-threonine [cytosol] + sodium [cytosol] + l-tyrosine [extracellular space]
   Genes: Slc7a6 and Slc3a2

726. Y+LAT2 Utilized transport
   l-threonine [cytosol] + sodium [extracellular space] + l-tyrosine [extracellular space] -> l-tyrosine [cytosol] + sodium [cytosol] + l-threonine [extracellular space]
   Genes: Slc7a6 and Slc3a2

727. Y+LAT2 Utilized transport
   l-valine [cytosol] + sodium [extracellular space] + l-threonine [extracellular space] -> l-threonine [cytosol] + sodium [cytosol] + l-valine [extracellular space]
   Genes: Slc7a6 and Slc3a2

728. Y+LAT2 Utilized transport
   l-threonine [cytosol] + sodium [extracellular space] + l-valine [extracellular space] -> l-valine [cytosol] + sodium [cytosol] + l-threonine [extracellular space]
   Genes: Slc7a6 and Slc3a2

729. Y+LAT2 Utilized transport
   l-lysinium(1+) [cytosol] + sodium [extracellular space] + l-threonine [extracellular space] -> l-threonine [cytosol] + sodium [cytosol] + l-lysinium(1+) [extracellular space]
   Genes: Slc7a6 and Slc3a2

730. Amino Acid-Polyamine-Organocation (APC) TCDB:2.A.3.8.15
   l-proline [cytosol] + l-lysinium(1+) [extracellular space] -> l-lysinium(1+) [cytosol] + l-proline [extracellular space]
   Genes: (Slc7a6 or Slc7a9) and Slc3a2

731. Amino Acid-Polyamine-Organocation (APC) TCDB:2.A.3.8.15
   l-valine [cytosol] + l-lysinium(1+) [extracellular space] -> l-lysinium(1+) [cytosol] + l-valine [extracellular space]
   Genes: (Slc7a6 or Slc7a9) and Slc3a2

732. Amino Acid-Polyamine-Organocation (APC) TCDB:2.A.3.8.1
   l-valine [cytosol] + l-tryptophan [extracellular space] <-> l-tryptophan [cytosol] + l-valine [extracellular space]
   Genes: Slc7a5

733. Amino Acid-Polyamine-Organocation (APC) TCDB:2.A.3.8.1
   l-tyrosine [cytosol] + l-tryptophan [extracellular space] <-> l-tryptophan [cytosol] + l-tyrosine [extracellular space]
   Genes: Slc7a5

734. Y+LAT2 Utilized transport
   l-tryptophan [cytosol] + sodium [extracellular space] + l-tyrosine [extracellular space] -> l-tyrosine [cytosol] + sodium [cytosol] + l-tryptophan [extracellular space]
   Genes: Slc7a6 and Slc3a2

735. Y+LAT2 Utilized transport
   l-tyrosine [cytosol] + sodium [extracellular space] + l-tryptophan [extracellular space] -> l-tryptophan [cytosol] + sodium [cytosol] + l-tyrosine [extracellular space]
   Genes: Slc7a6 and Slc3a2

736. Y+LAT2 Utilized transport
   l-tryptophan [cytosol] + sodium [extracellular space] + l-valine [extracellular space] -> l-valine [cytosol] + sodium [cytosol] + l-tryptophan [extracellular space]
   Genes: Slc7a6 and Slc3a2

737. Y+LAT2 Utilized transport
   l-valine [cytosol] + sodium [extracellular space] + l-tryptophan [extracellular space] -> l-tryptophan [cytosol] + sodium [cytosol] + l-valine [extracellular space]
   Genes: Slc7a6 and Slc3a2

738. Amino Acid-Polyamine-Organocation (APC) TCDB:2.A.3.8.1
   l-valine [cytosol] + l-tyrosine [extracellular space] <-> l-tyrosine [cytosol] + l-valine [extracellular space]
   Genes: Slc7a5

739. Y+LAT2 Utilized transport
   l-tyrosine [cytosol] + sodium [extracellular space] + l-valine [extracellular space] -> l-valine [cytosol] + sodium [cytosol] + l-tyrosine [extracellular space]
   Genes: Slc7a6 and Slc3a2

740. Y+LAT2 Utilized transport
   l-valine [cytosol] + sodium [extracellular space] + l-tyrosine [extracellular space] -> l-tyrosine [cytosol] + sodium [cytosol] + l-valine [extracellular space]
   Genes: Slc7a6 and Slc3a2

741. Y+LAT2 Utilized transport
   l-serine [cytosol] + sodium [extracellular space] + l-valine [extracellular space] -> l-valine [cytosol] + sodium [cytosol] + l-serine [extracellular space]
   Genes: Slc7a6 and Slc3a2

742. Y+LAT2 Utilized transport
   l-valine [cytosol] + sodium [extracellular space] + l-serine [extracellular space] -> l-serine [cytosol] + sodium [cytosol] + l-valine [extracellular space]
   Genes: Slc7a6 and Slc3a2

743. Amino Acid-Polyamine-Organocation (APC) TCDB:2.A.3.8.15
   l-valine [cytosol] + l-argininium(1+) [extracellular space] -> l-argininium(1+) [cytosol] + l-valine [extracellular space]
   Genes: (Slc7a6 or Slc7a9) and Slc3a2

744. Amino Acid-Polyamine-Organocation (APC) TCDB:2.A.3.8.15
   l-threonine [cytosol] + l-lysinium(1+) [extracellular space] -> l-lysinium(1+) [cytosol] + l-threonine [extracellular space]
   Genes: (Slc7a6 or Slc7a9) and Slc3a2

745. Amino Acid-Polyamine-Organocation (APC) TCDB:2.A.3.8.15
   l-threonine [cytosol] + l-argininium(1+) [extracellular space] -> l-argininium(1+) [cytosol] + l-threonine [extracellular space]
   Genes: (Slc7a6 or Slc7a9) and Slc3a2

746. Amino Acid-Polyamine-Organocation (APC) TCDB:2.A.3.8.15
   ornithine [extracellular space] + l-homoserine [cytosol] -> ornithine [cytosol] + l-homoserine [extracellular space]
   Genes: (Slc7a6 or Slc7a9) and Slc3a2

747. calcium (Ca+2) transport out via proton antiport (periplasm)
   H+ [extracellular space] + calcium [cytosol] -> H+ [cytosol] + calcium [extracellular space]
   Genes: Letm1

748. Na+/Ca2+-NH4+ exchange
   ammonium [extracellular space] + 4 sodium [cytosol] + calcium [extracellular space] <-> ammonium [cytosol] + 4 sodium [extracellular space] + calcium [cytosol]
   Genes: Slc24a1 or Slc24a2 or Slc24a3 or Slc24a4 or Slc24a5

749. Ca ATPase
   atp c10h12n5o13p3 [cytosol] + h2o [cytosol] + 2 calcium [cytosol] -> phosphate [cytosol] + H+ [extracellular space] + adp c10h12n5o10p2 [cytosol] + 2 calcium [extracellular space]
   Genes: Atp2b2 or Atp2b4 or Atp2b1 or Atp2b3

750. Coprostanol ABC bile acid transporter
   atp c10h12n5o13p3 [cytosol] + h2o [cytosol] + coprostanol [cytosol] -> H+ [cytosol] + phosphate [cytosol] + adp c10h12n5o10p2 [cytosol] + coprostanol [extracellular space]
   Genes: Abcc3 or Abcb11 or Abcc2 or Abcc4

751. Coprostanol transport via sodium cotransport
   2 sodium [extracellular space] + coprostanol [extracellular space] -> 2 sodium [cytosol] + coprostanol [cytosol]
   Genes: Slc10a1 or Slc10a2

752. fatty acid transport via diffusion
   eicosatetranoic acid [extracellular space] <-> eicosatetranoic acid [cytosol]
   Genes: Slc27a1 or Slc27a2 or Slc27a3 or Slc27a4 or Slc27a5 or Slc27a6

753. HMR 0359
   atp c10h12n5o13p3 [cytosol] + h2o [cytosol] + eicosatetranoic acid [cytosol] -> H+ [cytosol] + phosphate [cytosol] + adp c10h12n5o10p2 [cytosol] + eicosatetranoic acid [extracellular space]
   Genes: Abca1

754. fatty acid transport via diffusion
   elaidic acid [extracellular space] <-> elaidic acid [cytosol]
   Genes: Slc27a1 or Slc27a2 or Slc27a3 or Slc27a4 or Slc27a5 or Slc27a6

755. ATP-binding Cassette (ABC) TCDB:3.A.1.211.1
   atp c10h12n5o13p3 [cytosol] + h2o [cytosol] + elaidic acid [cytosol] -> H+ [cytosol] + phosphate [cytosol] + adp c10h12n5o10p2 [cytosol] + elaidic acid [extracellular space]
   Genes: Abca1

756. fatty acid electroneutral transport
   sodium [cytosol] + nervonic acid [cytosol] <-> sodium [extracellular space] + nervonic acid [extracellular space]
   Genes: Slc27a3 or Slc27a4 or Slc27a1 or Slc27a2 or Slc27a5 or Slc27a6

757. Transport of 15-Tetracosenoate, Diffusion
   atp c10h12n5o13p3 [cytosol] + h2o [cytosol] + nervonic acid [extracellular space] -> H+ [cytosol] + phosphate [cytosol] + adp c10h12n5o10p2 [cytosol] + nervonic acid [cytosol]
   Genes: Slc27a1 or Slc27a2 or Slc27a3 or Slc27a4 or Slc27a5 or Slc27a6

758. Transport of Bile Acid, Sulfochenodeoxycholate, Active Transport
   atp c10h12n5o13p3 [cytosol] + h2o [cytosol] + sulfochenodeoxycholate [cytosol] -> H+ [cytosol] + phosphate [cytosol] + adp c10h12n5o10p2 [cytosol] + sulfochenodeoxycholate [extracellular space]
   Genes: Abcc3 or Abcc4 or Abcc2 or Abcg2

759. Glycoside-Pentoside-Hexuronide (GPH):Cation Symporter TCDB:2.A.28.1.1
   2 sodium [extracellular space] + sulfochenodeoxycholate [extracellular space] -> 2 sodium [cytosol] + sulfochenodeoxycholate [cytosol]
   Genes: Slc10a1

760. HMR 0191
   tridecanoic acid [extracellular space] <-> tridecanoic acid [cytosol]
   Genes: Slc27a6 or Fabp3 or Slc27a1 or Cd36 or Slc27a3 or LOC100754451 or Fabp1 or Fabp7 or Fabp5 or Slc27a4 or Fabp6 or Fabp4 or Fabp12 or Fabp9

761. HMR 0194
   atp c10h12n5o13p3 [cytosol] + h2o [cytosol] + tridecanoic acid [cytosol] -> H+ [cytosol] + phosphate [cytosol] + adp c10h12n5o10p2 [cytosol] + tridecanoic acid [extracellular space]
   Genes: Abca1

762. HMR 0203
   7z-tetradecenoic acid [extracellular space] <-> 7z-tetradecenoic acid [cytosol]
   Genes: Slc27a6 or Fabp3 or Slc27a1 or Cd36 or Slc27a3 or LOC100754451 or Fabp1 or Fabp7 or Fabp5 or Slc27a4 or Fabp6 or Fabp4 or Fabp12 or Fabp9

763. HMR 0207
   atp c10h12n5o13p3 [cytosol] + h2o [cytosol] + 7z-tetradecenoic acid [cytosol] -> H+ [cytosol] + phosphate [cytosol] + adp c10h12n5o10p2 [cytosol] + 7z-tetradecenoic acid [extracellular space]
   Genes: Abca1

764. HMR 0208
   5z-tetradecenoic acid [extracellular space] <-> 5z-tetradecenoic acid [cytosol]
   Genes: Slc27a6 or Fabp3 or Slc27a1 or Cd36 or Slc27a3 or LOC100754451 or Fabp1 or Fabp7 or Fabp5 or Slc27a4 or Fabp6 or Fabp4 or Fabp12 or Fabp9

765. HMR 0211
   atp c10h12n5o13p3 [cytosol] + h2o [cytosol] + 5z-tetradecenoic acid [cytosol] -> H+ [cytosol] + phosphate [cytosol] + adp c10h12n5o10p2 [cytosol] + 5z-tetradecenoic acid [extracellular space]
   Genes: Abca1

766. HMR 0232
   7z-hexadecenoic acid [extracellular space] <-> 7z-hexadecenoic acid [cytosol]
   Genes: Slc27a6 or Fabp3 or Slc27a1 or Cd36 or Slc27a3 or LOC100754451 or Fabp1 or Fabp7 or Fabp5 or Slc27a4 or Fabp6 or Fabp4 or Fabp12 or Fabp9

767. HMR 0235
   atp c10h12n5o13p3 [cytosol] + h2o [cytosol] + 7z-hexadecenoic acid [cytosol] -> H+ [cytosol] + phosphate [cytosol] + adp c10h12n5o10p2 [cytosol] + 7z-hexadecenoic acid [extracellular space]
   Genes: Abca1

768. HMR 0240
   10z-heptadecenoic acid [extracellular space] <-> 10z-heptadecenoic acid [cytosol]
   Genes: Slc27a6 or Fabp3 or Slc27a1 or Cd36 or Slc27a3 or LOC100754451 or Fabp1 or Fabp7 or Fabp5 or Slc27a4 or Fabp6 or Fabp4 or Fabp12 or Fabp9

769. HMR 0243
   atp c10h12n5o13p3 [cytosol] + h2o [cytosol] + 10z-heptadecenoic acid [cytosol] -> H+ [cytosol] + phosphate [cytosol] + adp c10h12n5o10p2 [cytosol] + 10z-heptadecenoic acid [extracellular space]
   Genes: Abca1

770. HMR 0244
   9z-heptadecenoic acid [extracellular space] <-> 9z-heptadecenoic acid [cytosol]
   Genes: Slc27a6 or Fabp3 or Slc27a1 or Cd36 or Slc27a3 or LOC100754451 or Fabp1 or Fabp7 or Fabp5 or Slc27a4 or Fabp6 or Fabp4 or Fabp12 or Fabp9

771. HMR 0247
   atp c10h12n5o13p3 [cytosol] + h2o [cytosol] + 9z-heptadecenoic acid [cytosol] -> H+ [cytosol] + phosphate [cytosol] + adp c10h12n5o10p2 [cytosol] + 9z-heptadecenoic acid [extracellular space]
   Genes: Abca1

772. HMR 0254
   13z-octadecenoic acid [extracellular space] <-> 13z-octadecenoic acid [cytosol]
   Genes: Slc27a6 or Fabp3 or Slc27a1 or Cd36 or Slc27a3 or LOC100754451 or Fabp1 or Fabp7 or Fabp5 or Slc27a4 or Fabp6 or Fabp4 or Fabp12 or Fabp9

773. HMR 0257
   atp c10h12n5o13p3 [cytosol] + h2o [cytosol] + 13z-octadecenoic acid [cytosol] -> H+ [cytosol] + phosphate [cytosol] + adp c10h12n5o10p2 [cytosol] + 13z-octadecenoic acid [extracellular space]
   Genes: Abca1

774. HMR 0270
   7z-octadecenoic acid [extracellular space] <-> 7z-octadecenoic acid [cytosol]
   Genes: Slc27a6 or Fabp3 or Slc27a1 or Cd36 or Slc27a3 or LOC100754451 or Fabp1 or Fabp7 or Fabp5 or Slc27a4 or Fabp6 or Fabp4 or Fabp12 or Fabp9

775. HMR 0273
   atp c10h12n5o13p3 [cytosol] + h2o [cytosol] + 7z-octadecenoic acid [cytosol] -> H+ [cytosol] + phosphate [cytosol] + adp c10h12n5o10p2 [cytosol] + 7z-octadecenoic acid [extracellular space]
   Genes: Abca1

776. HMR 0278
   nonadecanoic acid [extracellular space] <-> nonadecanoic acid [cytosol]
   Genes: Slc27a6 or Fabp3 or Slc27a1 or Cd36 or Slc27a3 or LOC100754451 or Fabp1 or Fabp7 or Fabp5 or Slc27a4 or Fabp6 or Fabp4 or Fabp12 or Fabp9

777. HMR 0281
   atp c10h12n5o13p3 [cytosol] + h2o [cytosol] + nonadecanoic acid [cytosol] -> H+ [cytosol] + phosphate [cytosol] + adp c10h12n5o10p2 [cytosol] + nonadecanoic acid [extracellular space]
   Genes: Abca1

778. HMR 0288
   13z-eicosenoic acid [extracellular space] <-> 13z-eicosenoic acid [cytosol]
   Genes: Slc27a6 or Fabp3 or Slc27a1 or Cd36 or Slc27a3 or LOC100754451 or Fabp1 or Fabp7 or Fabp5 or Slc27a4 or Fabp6 or Fabp4 or Fabp12 or Fabp9

779. HMR 0291
   atp c10h12n5o13p3 [cytosol] + h2o [cytosol] + 13z-eicosenoic acid [cytosol] -> H+ [cytosol] + phosphate [cytosol] + adp c10h12n5o10p2 [cytosol] + 13z-eicosenoic acid [extracellular space]
   Genes: Abca1

780. HMR 0296
   9z-eicosenoic acid [extracellular space] <-> 9z-eicosenoic acid [cytosol]
   Genes: Slc27a6 or Fabp3 or Slc27a1 or Cd36 or Slc27a3 or LOC100754451 or Fabp1 or Fabp7 or Fabp5 or Slc27a4 or Fabp6 or Fabp4 or Fabp12 or Fabp9

781. HMR 0299
   atp c10h12n5o13p3 [cytosol] + h2o [cytosol] + 9z-eicosenoic acid [cytosol] -> H+ [cytosol] + phosphate [cytosol] + adp c10h12n5o10p2 [cytosol] + 9z-eicosenoic acid [extracellular space]
   Genes: Abca1

782. HMR 0300
   8z,11z-eicosadienoic acid [extracellular space] <-> 8z,11z-eicosadienoic acid [cytosol]
   Genes: Slc27a6 or Fabp3 or Slc27a1 or Cd36 or Slc27a3 or LOC100754451 or Fabp1 or Fabp7 or Fabp5 or Slc27a4 or Fabp6 or Fabp4 or Fabp12 or Fabp9

783. HMR 0303
   atp c10h12n5o13p3 [cytosol] + h2o [cytosol] + 8z,11z-eicosadienoic acid [cytosol] -> H+ [cytosol] + phosphate [cytosol] + adp c10h12n5o10p2 [cytosol] + 8z,11z-eicosadienoic acid [extracellular space]
   Genes: Abca1

784. HMR 0304
   5z,8z,11z-eicosatrienoic acid [extracellular space] <-> 5z,8z,11z-eicosatrienoic acid [cytosol]
   Genes: Slc27a6 or Fabp3 or Slc27a1 or Cd36 or Slc27a3 or LOC100754451 or Fabp1 or Fabp7 or Fabp5 or Slc27a4 or Fabp6 or Fabp4 or Fabp12 or Fabp9

785. HMR 0307
   atp c10h12n5o13p3 [cytosol] + h2o [cytosol] + 5z,8z,11z-eicosatrienoic acid [cytosol] -> H+ [cytosol] + phosphate [cytosol] + adp c10h12n5o10p2 [cytosol] + 5z,8z,11z-eicosatrienoic acid [extracellular space]
   Genes: Abca1

786. HMR 0308
   heneicosanoic acid [extracellular space] <-> heneicosanoic acid [cytosol]
   Genes: Slc27a6 or Fabp3 or Slc27a1 or Cd36 or Slc27a3 or LOC100754451 or Fabp1 or Fabp7 or Fabp5 or Slc27a4 or Fabp6 or Fabp4 or Fabp12 or Fabp9

787. HMR 0311
   atp c10h12n5o13p3 [cytosol] + h2o [cytosol] + heneicosanoic acid [cytosol] -> H+ [cytosol] + phosphate [cytosol] + adp c10h12n5o10p2 [cytosol] + heneicosanoic acid [extracellular space]
   Genes: Abca1

788. HMR 0322
   11z-docosenoic acid [extracellular space] <-> 11z-docosenoic acid [cytosol]
   Genes: Slc27a6 or Fabp3 or Slc27a1 or Cd36 or Slc27a3 or LOC100754451 or Fabp1 or Fabp7 or Fabp5 or Slc27a4 or Fabp6 or Fabp4 or Fabp12 or Fabp9

789. HMR 0325
   atp c10h12n5o13p3 [cytosol] + h2o [cytosol] + 11z-docosenoic acid [cytosol] -> H+ [cytosol] + phosphate [cytosol] + adp c10h12n5o10p2 [cytosol] + 11z-docosenoic acid [extracellular space]
   Genes: Abca1

790. HMR 0326
   tricosanoic acid [extracellular space] <-> tricosanoic acid [cytosol]
   Genes: Slc27a6 or Fabp3 or Slc27a1 or Cd36 or Slc27a3 or LOC100754451 or Fabp1 or Fabp7 or Fabp5 or Slc27a4 or Fabp6 or Fabp4 or Fabp12 or Fabp9

791. HMR 0329
   atp c10h12n5o13p3 [cytosol] + h2o [cytosol] + tricosanoic acid [cytosol] -> H+ [cytosol] + phosphate [cytosol] + adp c10h12n5o10p2 [cytosol] + tricosanoic acid [extracellular space]
   Genes: Abca1

792. HMR 0344
   17z-hexacosenoic acid [extracellular space] <-> 17z-hexacosenoic acid [cytosol]
   Genes: Slc27a6 or Fabp3 or Slc27a1 or Cd36 or Slc27a3 or LOC100754451 or Fabp1 or Fabp7 or Fabp5 or Slc27a4 or Fabp6 or Fabp4 or Fabp12 or Fabp9

793. HMR 0347
   atp c10h12n5o13p3 [cytosol] + h2o [cytosol] + 17z-hexacosenoic acid [cytosol] -> H+ [cytosol] + phosphate [cytosol] + adp c10h12n5o10p2 [cytosol] + 17z-hexacosenoic acid [extracellular space]
   Genes: Abca1

794. HMR 0380
   11z,14z,17z-eicosatrienoic acid [extracellular space] <-> 11z,14z,17z-eicosatrienoic acid [cytosol]
   Genes: Slc27a6 or Fabp3 or Slc27a1 or Cd36 or Slc27a3 or LOC100754451 or Fabp1 or Fabp7 or Fabp5 or Slc27a4 or Fabp6 or Fabp4 or Fabp12 or Fabp9

795. HMR 0383
   atp c10h12n5o13p3 [cytosol] + h2o [cytosol] + 11z,14z,17z-eicosatrienoic acid [cytosol] -> H+ [cytosol] + phosphate [cytosol] + adp c10h12n5o10p2 [cytosol] + 11z,14z,17z-eicosatrienoic acid [extracellular space]
   Genes: Abca1

796. HMR 0384
   13z,16z,19z-docosatrienoic acid [extracellular space] <-> 13z,16z,19z-docosatrienoic acid [cytosol]
   Genes: Slc27a6 or Fabp3 or Slc27a1 or Cd36 or Slc27a3 or LOC100754451 or Fabp1 or Fabp7 or Fabp5 or Slc27a4 or Fabp6 or Fabp4 or Fabp12 or Fabp9

797. HMR 0387
   atp c10h12n5o13p3 [cytosol] + h2o [cytosol] + 13z,16z,19z-docosatrienoic acid [cytosol] -> H+ [cytosol] + phosphate [cytosol] + adp c10h12n5o10p2 [cytosol] + 13z,16z,19z-docosatrienoic acid [extracellular space]
   Genes: Abca1

798. HMR 0388
   10z,13z,16z,19z-docosatetraenoic acid [extracellular space] <-> 10z,13z,16z,19z-docosatetraenoic acid [cytosol]
   Genes: Slc27a6 or Fabp3 or Slc27a1 or Cd36 or Slc27a3 or LOC100754451 or Fabp1 or Fabp7 or Fabp5 or Slc27a4 or Fabp6 or Fabp4 or Fabp12 or Fabp9

799. HMR 0391
   atp c10h12n5o13p3 [cytosol] + h2o [cytosol] + 10z,13z,16z,19z-docosatetraenoic acid [cytosol] -> H+ [cytosol] + phosphate [cytosol] + adp c10h12n5o10p2 [cytosol] + 10z,13z,16z,19z-docosatetraenoic acid [extracellular space]
   Genes: Abca1

800. HMR 0392
   12z,15z,18z,21z-tetracosatetraenoic acid [extracellular space] <-> 12z,15z,18z,21z-tetracosatetraenoic acid [cytosol]
   Genes: Slc27a6 or Fabp3 or Slc27a1 or Cd36 or Slc27a3 or LOC100754451 or Fabp1 or Fabp7 or Fabp5 or Slc27a4 or Fabp6 or Fabp4 or Fabp12 or Fabp9

801. HMR 0395
   atp c10h12n5o13p3 [cytosol] + h2o [cytosol] + 12z,15z,18z,21z-tetracosatetraenoic acid [cytosol] -> H+ [cytosol] + phosphate [cytosol] + adp c10h12n5o10p2 [cytosol] + 12z,15z,18z,21z-tetracosatetraenoic acid [extracellular space]
   Genes: Abca1

802. HMR 0428
   11z,14z-eicosadienoic acid [extracellular space] <-> 11z,14z-eicosadienoic acid [cytosol]
   Genes: Slc27a6 or Fabp3 or Slc27a1 or Cd36 or Slc27a3 or LOC100754451 or Fabp1 or Fabp7 or Fabp5 or Slc27a4 or Fabp6 or Fabp4 or Fabp12 or Fabp9

803. HMR 0431
   atp c10h12n5o13p3 [cytosol] + h2o [cytosol] + 11z,14z-eicosadienoic acid [cytosol] -> H+ [cytosol] + phosphate [cytosol] + adp c10h12n5o10p2 [cytosol] + 11z,14z-eicosadienoic acid [extracellular space]
   Genes: Abca1

804. HMR 0432
   13z,16z-docosadienoic acid [extracellular space] <-> 13z,16z-docosadienoic acid [cytosol]
   Genes: Slc27a6 or Fabp3 or Slc27a1 or Cd36 or Slc27a3 or LOC100754451 or Fabp1 or Fabp7 or Fabp5 or Slc27a4 or Fabp6 or Fabp4 or Fabp12 or Fabp9

805. HMR 0435
   atp c10h12n5o13p3 [cytosol] + h2o [cytosol] + 13z,16z-docosadienoic acid [cytosol] -> H+ [cytosol] + phosphate [cytosol] + adp c10h12n5o10p2 [cytosol] + 13z,16z-docosadienoic acid [extracellular space]
   Genes: Abca1

806. HMR 0436
   10z,13z,16z-docosatriynoic acid [extracellular space] <-> 10z,13z,16z-docosatriynoic acid [cytosol]
   Genes: Slc27a6 or Fabp3 or Slc27a1 or Cd36 or Slc27a3 or LOC100754451 or Fabp1 or Fabp7 or Fabp5 or Slc27a4 or Fabp6 or Fabp4 or Fabp12 or Fabp9

807. HMR 0439
   atp c10h12n5o13p3 [cytosol] + h2o [cytosol] + 10z,13z,16z-docosatriynoic acid [cytosol] -> H+ [cytosol] + phosphate [cytosol] + adp c10h12n5o10p2 [cytosol] + 10z,13z,16z-docosatriynoic acid [extracellular space]
   Genes: Abca1

808. Isochenodeoxycholic acid ABC bile acid transporter
   atp c10h12n5o13p3 [cytosol] + h2o [cytosol] + isochenodeoxycholic acid; 3beta,7alpha-dihydroxy-5beta-cholanic acid [cytosol] -> H+ [cytosol] + phosphate [cytosol] + adp c10h12n5o10p2 [cytosol] + isochenodeoxycholic acid; 3beta,7alpha-dihydroxy-5beta-cholanic acid [extracellular space]
   Genes: Abcc3 or Abcb11 or Abcc2 or Abcc4

809. Isochenodeoxycholic acid transport via sodium cotransport
   2 sodium [extracellular space] + isochenodeoxycholic acid; 3beta,7alpha-dihydroxy-5beta-cholanic acid [extracellular space] -> 2 sodium [cytosol] + isochenodeoxycholic acid; 3beta,7alpha-dihydroxy-5beta-cholanic acid [cytosol]
   Genes: Slc10a1 or Slc10a2

810. Isocholic acid ABC bile acid transporter
   atp c10h12n5o13p3 [cytosol] + h2o [cytosol] + isochenodeoxycholic acid; 3beta,7alpha,12alpha-trihydroxy-5beta-cholanic acid [cytosol] -> H+ [cytosol] + phosphate [cytosol] + adp c10h12n5o10p2 [cytosol] + isochenodeoxycholic acid; 3beta,7alpha,12alpha-trihydroxy-5beta-cholanic acid [extracellular space]
   Genes: Abcc3 or Abcb11 or Abcc2 or Abcc4

811. Isocholic acid transport via sodium cotransport
   2 sodium [extracellular space] + isochenodeoxycholic acid; 3beta,7alpha,12alpha-trihydroxy-5beta-cholanic acid [extracellular space] -> 2 sodium [cytosol] + isochenodeoxycholic acid; 3beta,7alpha,12alpha-trihydroxy-5beta-cholanic acid [cytosol]
   Genes: Slc10a1 or Slc10a2

812. Mg influx via ion channel
   magnesium [extracellular space] -> magnesium [cytosol]
   Genes: Trpm6 or Trpm7

813. magnesium efflux, sodium dependent
   sodium [extracellular space] + magnesium [cytosol] -> sodium [cytosol] + magnesium [extracellular space]
   Genes: Slc41a1

814. Transport by Pcft into the cell
   H+ [extracellular space] + 5,10-methylenetetrahydrofolate [extracellular space] -> H+ [cytosol] + 5,10-methylenetetrahydrofolate [cytosol]
   Genes: Slc46a1

815. Transport by ABCa11 into Extracellular Space
   atp c10h12n5o13p3 [cytosol] + h2o [cytosol] + 5,10-methylenetetrahydrofolate [cytosol] -> H+ [cytosol] + phosphate [cytosol] + adp c10h12n5o10p2 [cytosol] + 5,10-methylenetetrahydrofolate [extracellular space]
   Genes: Abcc1 or Abcc2 or Abcc5 or Abcg2

816. Heme Transport by ABCg2
   atp c10h12n5o13p3 [cytosol] + h2o [cytosol] + protoheme c34h30fen4o4 [cytosol] -> H+ [cytosol] + phosphate [cytosol] + adp c10h12n5o10p2 [cytosol] + protoheme c34h30fen4o4 [extracellular space]
   Genes: Abcg2

817. heme transport
   protoheme c34h30fen4o4 [extracellular space] <-> protoheme c34h30fen4o4 [cytosol]
   Genes: Slc46a1 or Lrp1 or Slc48a1 or Flvcr1

818. phosphatidylserine flippase
   atp c10h12n5o13p3 [cytosol] + h2o [cytosol] + phosphatidylserine [extracellular space] -> H+ [cytosol] + phosphate [cytosol] + adp c10h12n5o10p2 [cytosol] + phosphatidylserine [cytosol]
   Genes: Atp8a1 or Atp10a

819. Phosphatidylserine Transport by ABCa1
   atp c10h12n5o13p3 [cytosol] + h2o [cytosol] + phosphatidylserine [cytosol] -> H+ [cytosol] + phosphate [cytosol] + adp c10h12n5o10p2 [cytosol] + phosphatidylserine [extracellular space]
   Genes: Abca1

820. Extracellular Transport of Sphingomyeline, Active Transport
   atp c10h12n5o13p3 [cytosol] + h2o [cytosol] + sphingomyelin betaine [cytosol] -> H+ [cytosol] + phosphate [cytosol] + adp c10h12n5o10p2 [cytosol] + sphingomyelin betaine [extracellular space]
   Genes: Abcb1 or Abcc1

821. SameRxns124
   sphingomyelin betaine [extracellular space] <-> sphingomyelin betaine [cytosol]

822. Ursocholic acid ABC bile acid transporter
   atp c10h12n5o13p3 [cytosol] + h2o [cytosol] + ursocholic acid; 3alpha,7beta,12alpha-trihydroxy-5beta-cholan-24-oic acid; 3alpha,7beta,12alpha-trihydroxy-5beta-cholanic acid; 7beta-hydroxyisocholic acid; 7-epicholic acid [cytosol] -> H+ [cytosol] + phosphate [cytosol] + adp c10h12n5o10p2 [cytosol] + ursocholic acid; 3alpha,7beta,12alpha-trihydroxy-5beta-cholan-24-oic acid; 3alpha,7beta,12alpha-trihydroxy-5beta-cholanic acid; 7beta-hydroxyisocholic acid; 7-epicholic acid [extracellular space]
   Genes: Abcc3 or Abcb11 or Abcc2 or Abcc4

823. Ursocholic acid transport via sodium cotransport
   2 sodium [extracellular space] + ursocholic acid; 3alpha,7beta,12alpha-trihydroxy-5beta-cholan-24-oic acid; 3alpha,7beta,12alpha-trihydroxy-5beta-cholanic acid; 7beta-hydroxyisocholic acid; 7-epicholic acid [extracellular space] -> 2 sodium [cytosol] + ursocholic acid; 3alpha,7beta,12alpha-trihydroxy-5beta-cholan-24-oic acid; 3alpha,7beta,12alpha-trihydroxy-5beta-cholanic acid; 7beta-hydroxyisocholic acid; 7-epicholic acid [cytosol]
   Genes: Slc10a1 or Slc10a2

824. Vitamin D3 release
   calciol; (+)-vitamin d3 [cytosol] <-> calciol; (+)-vitamin d3 [extracellular space]

825. Vitamin D3 uptake
   calciol; (+)-vitamin d3 [extracellular space] -> calciol; (+)-vitamin d3 [cytosol]
   Genes: Got2 or Cd36

826. Zinc (Zn2+)-Iron (Fe2+) Permease (ZIP), TCDB:2.A.55.2.3
   H+ [extracellular space] + zinc [extracellular space] -> H+ [cytosol] + zinc [cytosol]
   Genes: Slc39a12 or Slc39a4 or Slc30a8 or Slc30a10 or Slc39a13 or Slc39a8 or Slc39a14 or Slc11a1 or Slc39a9 or Slc39a6 or Slc39a5 or Slc39a3 or Slc39a11 or Slc39a10 or Slc39a1 or Slc30a9

827. Zinc extracellular transport
   zinc [cytosol] -> zinc [extracellular space]
   Genes: Slc30a4 or Slc30a1